AGORA2 Streptococcus parauberis KCTC 11537: Lipopolysaccharide biosynthesis
Organism: Streptococcus parauberis KCTC 11537
3 reactions and 3 genes.

1. Glucosyltransferase IV, reversible, EC 2.4.1.-
   phosphate + Sucrose ⇌ D-Fructose + D-Glucose 1-phosphate  (cytosol)
   Genes: g.3766.peg.859
   MetaNetX MNXR79288

2. 3-deoxy-manno-octulosonate cytidylyltransferase, EC 2.7.7.38
   CTP + 3-Deoxy-D-manno-2-octulosonate → CMP-3-deoxy-D-manno-octulosonate + Diphosphate  (cytosol)
   Genes: g.3766.peg.571
   MetaNetX MNXR69298

3. dTDP-4-dehydrorhamnose reductase, reversible, EC 1.1.1.133
   dTDP-4-dehydro-6-deoxy-L-mannose(2-) + H+ + NADPH ⇌ dTDP-L-rhamnose + NADP+  (cytosol)
   Genes: g.3766.peg.1907 or g.3766.peg.1907
   MetaNetX MNXR69950

Genes: g.3766.peg.859, g.3766.peg.571, g.3766.peg.1907